A KEGG organism pathway
Organism: Desmodus rotundus (common vampire bat) (Eukaryotes > Animals > Mammals > Chiroptera)
Genes are placed on KEGG's reference pathway by orthology. The organism may not use every step.

## Reaction sequence 1
(1) Glycine => 5-Aminolevulinate. Succinyl-CoA + Glycine <=> 5-Aminolevulinate + CoA + CO2 (R00830, EC 2.3.1.37). Catalysed by 5-aminolevulinate synthase: ALAS2 (112308165), ALAS1 (112309714).
(2) 5-Aminolevulinate => Porphobilinogen. 2 5-Aminolevulinate <=> Porphobilinogen + 2 H2O (R00036, EC 4.2.1.24). Catalysed by porphobilinogen synthase: ALAD (112306282).
(3) Porphobilinogen => Hydroxymethylbilane. 4 Porphobilinogen + H2O <=> Hydroxymethylbilane + 4 Ammonia (R00084, EC 2.5.1.61). Catalysed by hydroxymethylbilane synthase: HMBS (112314351).
(4) Hydroxymethylbilane => Uroporphyrinogen III. Hydroxymethylbilane <=> Uroporphyrinogen III + H2O (R03165, EC 4.2.1.75). Catalysed by uroporphyrinogen-III synthase: UROS (112300248).
(5) Uroporphyrinogen III => Coproporphyrinogen III. Uroporphyrinogen III <=> Coproporphyrinogen III + 4 CO2 (R03197, EC 4.1.1.37). Catalysed by uroporphyrinogen decarboxylase: UROD (112314477).
(6) Coproporphyrinogen III => Protoporphyrinogen IX. Coproporphyrinogen III + Oxygen <=> Protoporphyrinogen IX + 2 CO2 + 2 H2O (R03220, EC 1.3.3.3). Catalysed by coproporphyrinogen III oxidase: CPOX (112302619).
(7) Protoporphyrinogen IX => Protoporphyrin. Protoporphyrinogen IX + 3 Oxygen <=> Protoporphyrin + 3 Hydrogen peroxide (R03222, EC 1.3.3.4). Catalysed by protoporphyrinogen/coproporphyrinogen III oxidase: PPOX (112298910).
(8) Protoporphyrin => Heme. Protoporphyrin + Fe2+ <=> Heme + 2 H+ (R00310, EC 4.98.1.1). Catalysed by protoporphyrin/coproporphyrin ferrochelatase: FECH (112322853).

## Reaction sequence 2
(1) L-Tryptophan => L-Formylkynurenine. L-Tryptophan + Oxygen <=> L-Formylkynurenine (R00678, EC 1.13.11.11, 1.13.11.52). Catalysed by tryptophan 2,3-dioxygenase: TDO2 (112312670); indoleamine 2,3-dioxygenase: IDO2 (112321513), IDO1 (112321553).
(2) L-Formylkynurenine => L-Kynurenine. L-Formylkynurenine + H2O <=> Formate + L-Kynurenine (R01959, EC 3.5.1.9). Catalysed by arylformamidase: AFMID (112298688).
(3) L-Kynurenine => 3-Hydroxy-L-kynurenine. L-Kynurenine + Oxygen + NADPH + H+ <=> 3-Hydroxy-L-kynurenine + NADP+ + H2O (R01960, EC 1.14.13.9). Catalysed by kynurenine 3-monooxygenase: KMO (112318766).
(4) 3-Hydroxy-L-kynurenine => 3-Hydroxyanthranilate. 3-Hydroxy-L-kynurenine + H2O <=> 3-Hydroxyanthranilate + L-Alanine (R02668, EC 3.7.1.3). Catalysed by kynureninase: KYNU (112313132).
(5) 3-Hydroxyanthranilate => 2-Amino-3-carboxymuconate semialdehyde. 3-Hydroxyanthranilate + Oxygen <=> 2-Amino-3-carboxymuconate semialdehyde (R02665, EC 1.13.11.6). Catalysed by 3-hydroxyanthranilate 3,4-dioxygenase: HAAO (112298170).
(6) 2-Amino-3-carboxymuconate semialdehyde => Quinolinate. Quinolinate + H2O <=> 2-Amino-3-carboxymuconate semialdehyde (R04293). Non-enzymatic.
(7) Quinolinate => Nicotinate D-ribonucleotide. Nicotinate D-ribonucleotide + Diphosphate + CO2 <=> Quinolinate + 5-Phospho-alpha-D-ribose 1-diphosphate (R03348, EC 2.4.2.19). Catalysed by nicotinate-nucleotide pyrophosphorylase (carboxylating): QPRT (112304664).
(8) Nicotinate D-ribonucleotide => Deamino-NAD+. ATP + Nicotinate D-ribonucleotide <=> Diphosphate + Deamino-NAD+ (R03005, EC 2.7.7.1, 2.7.7.18). Catalysed by nicotinamide mononucleotide adenylyltransferase: NMNAT2 (112296760), NMNAT1 (112299086), NMNAT3 (112309724).
(9) Deamino-NAD+ => NAD+. ATP + Deamino-NAD+ + L-Glutamine + H2O <=> AMP + Diphosphate + NAD+ + L-Glutamate (R00257, EC 6.3.5.1). Catalysed by NAD+ synthase (glutamine-hydrolysing): NADSYN1 (112317321).

## Reaction sequence 3 (genes listed for only part of it)
(1) 4-Hydroxybenzoate + all-trans-Polyprenyl diphosphate => 4-Hydroxy-3-polyprenylbenzoate. all-trans-Polyprenyl diphosphate + 4-Hydroxybenzoate <=> 4-Hydroxy-3-polyprenylbenzoate + Diphosphate (R05000, EC 2.5.1.39). Catalysed by 4-hydroxybenzoate polyprenyltransferase: COQ2 (112317815).
(2) 4-Hydroxy-3-polyprenylbenzoate => 3,4-Dihydroxy-5-polyprenylbenzoate. 4-Hydroxy-3-polyprenylbenzoate + 2 Reduced [2Fe-2S] ferredoxin + Oxygen + 2 H+ <=> 3,4-Dihydroxy-5-polyprenylbenzoate + 2 Oxidized [2Fe-2S] ferredoxin + H2O (R08770, EC 1.14.15.45). Catalysed by 4-hydroxy-3-polyprenylbenzoate 5-hydroxylase / 2-methoxy-6-polyprenylphenol 4-hydroxylase: COQ6 (112311856).
(3) 3,4-Dihydroxy-5-polyprenylbenzoate => 3-Methoxy-4-hydroxy-5-polyprenylbenzoate. 3,4-Dihydroxy-5-polyprenylbenzoate + S-Adenosyl-L-methionine <=> 3-Methoxy-4-hydroxy-5-polyprenylbenzoate + S-Adenosyl-L-homocysteine (R08771, EC 2.1.1.114). Catalysed by polyprenyldihydroxybenzoate methyltransferase / 3-demethylubiquinol 3-O-methyltransferase: COQ3 (112296972).
(4) 3-Methoxy-4-hydroxy-5-polyprenylbenzoate => 2-Polyprenyl-6-methoxyphenol. 3-Methoxy-4-hydroxy-5-polyprenylbenzoate <=> 2-Polyprenyl-6-methoxyphenol + CO2 (R08772, EC 4.1.1.130). Catalysed by 4-hydroxy-3-methoxy-5-polyprenylbenzoate decarboxylase: COQ4 (112306344).
(5) 2-Polyprenyl-6-methoxyphenol => 2-Methoxy-6-all-trans-polyprenyl-1,4-benzoquinol. 2-Polyprenyl-6-methoxyphenol + 2 Reduced [2Fe-2S] ferredoxin + Oxygen + 2 H+ <=> 2-Methoxy-6-all-trans-polyprenyl-1,4-benzoquinol + 2 Oxidized [2Fe-2S] ferredoxin + H2O (R13426, EC 1.14.15.46). Catalysed by 4-hydroxy-3-polyprenylbenzoate 5-hydroxylase / 2-methoxy-6-polyprenylphenol 4-hydroxylase: COQ6.
(6) 2-Methoxy-6-all-trans-polyprenyl-1,4-benzoquinol => 5-Methoxy-2-methyl-3-(all-trans-polyprenyl)benzene-1,4-diol. S-Adenosyl-L-methionine + 2-Methoxy-6-all-trans-polyprenyl-1,4-benzoquinol <=> S-Adenosyl-L-homocysteine + 5-Methoxy-2-methyl-3-(all-trans-polyprenyl)benzene-1,4-diol (R09737, EC 2.1.1.201). Catalysed by 2-methoxy-6-polyprenyl-1,4-benzoquinol methylase: COQ5 (112310752).
(7) 5-Methoxy-2-methyl-3-(all-trans-polyprenyl)benzene-1,4-diol => 2-Polyprenyl-3-methyl-6-methoxy-1,4-benzoquinone. Reaction R13456. No gene is listed for this step.
(8) 2-Polyprenyl-3-methyl-6-methoxy-1,4-benzoquinone => 2-Polyprenyl-3-methyl-5-hydroxy-6-methoxy-1,4-benzoquinone. 2-Polyprenyl-3-methyl-6-methoxy-1,4-benzoquinone + NADH + Oxygen <=> 2-Polyprenyl-3-methyl-5-hydroxy-6-methoxy-1,4-benzoquinone + NAD+ + H2O (R13408, EC 1.14.13.253). Catalysed by 3-demethoxyubiquinone 3-hydroxylase (NADH): COQ7 (112314982).
(9) 2-Polyprenyl-3-methyl-5-hydroxy-6-methoxy-1,4-benzoquinone => Ubiquinone. 2-Polyprenyl-3-methyl-5-hydroxy-6-methoxy-1,4-benzoquinone + S-Adenosyl-L-methionine <=> Ubiquinone + S-Adenosyl-L-homocysteine (R08781, EC 2.1.1.64). Catalysed by polyprenyldihydroxybenzoate methyltransferase / 3-demethylubiquinol 3-O-methyltransferase: COQ3.

## Reaction sequence 4
(1) IMP => N6-(1,2-Dicarboxyethyl)-AMP. GTP + IMP + L-Aspartate <=> GDP + Orthophosphate + N6-(1,2-Dicarboxyethyl)-AMP (R01135, EC 6.3.4.4). Catalysed by adenylosuccinate synthase: ADSS1 (112311424), ADSS2 (112318891).
(2) N6-(1,2-Dicarboxyethyl)-AMP => AMP. N6-(1,2-Dicarboxyethyl)-AMP <=> Fumarate + AMP (R01083, EC 4.3.2.2). Catalysed by adenylosuccinate lyase: ADSL (112321847).
(3) AMP => ADP. ATP + AMP <=> 2 ADP (R00127, EC 2.7.4.3). Catalysed by adenylate kinase: AK2 (112299331), AK1 (112306426), AK8 (112306473), AK4 (112309289), AK5 (112309301), AK7 (112311806); adenylate kinase: 112302082, AK6 (112321047); adenylate/nucleoside-diphosphate kinase: AK9 (112297327). Alternatively: Nucleoside triphosphate + AMP <=> NDP + ADP (R00333, EC 2.7.4.10). Catalysed by nucleoside-triphosphate--adenylate kinase: AK3 (112299753).
(4) ADP => ATP. ATP + NDP <=> ADP + Nucleoside triphosphate (R00331, EC 2.7.4.6). Catalysed by nucleoside-diphosphate kinase: NME3 (112298287), NME4 (112298462), NME7 (112298662), NME6 (112309964), 112316313, 112316314; adenylate/nucleoside-diphosphate kinase: AK9.

## Reaction sequence 5
(1) UMP <=> UDP. ATP + UMP <=> ADP + UDP (R00158, EC 2.7.4.14). Catalysed by UMP-CMP kinase: CMPK1 (112314474); UMP-CMP kinase 2, mitochondrial: CMPK2 (112298006).
(2) UDP <=> UTP. ATP + UDP <=> ADP + UTP (R00156, EC 2.7.4.6). Catalysed by nucleoside-diphosphate kinase: NME3, NME4, NME7, NME6, 112316313, 112316314; adenylate/nucleoside-diphosphate kinase: AK9.
(3) UTP => CTP. ATP + UTP + Ammonia <=> ADP + Orthophosphate + CTP (R00571, EC 6.3.4.2). Catalysed by CTP synthase: CTPS1 (112299401), CTPS2 (112313388). Alternatively: ATP + UTP + L-Glutamine + H2O <=> ADP + Orthophosphate + CTP + L-Glutamate (R00573, EC 6.3.4.2). Catalysed by CTP synthase: CTPS1, CTPS2.
(4) CTP <=> CDP. ATP + CDP <=> ADP + CTP (R00570, EC 2.7.4.6). Catalysed by nucleoside-diphosphate kinase: NME3, NME4, NME7, NME6, 112316313, 112316314; adenylate/nucleoside-diphosphate kinase: AK9.

## Reaction sequence 6
(1) Tetrahydrofolate => 5,10-Methylenetetrahydrofolate. 5,10-Methylenetetrahydrofolate + Glycine + H2O <=> Tetrahydrofolate + L-Serine (R00945, EC 2.1.2.1). Catalysed by glycine hydroxymethyltransferase: SHMT1 (112308428), SHMT2 (112319144).
(2) 5,10-Methylenetetrahydrofolate <=> 5,10-Methenyltetrahydrofolate. 5,10-Methylenetetrahydrofolate + NADP+ <=> 5,10-Methenyltetrahydrofolate + NADPH (R01220, EC 1.5.1.5). Catalysed by methylenetetrahydrofolate dehydrogenase (NADP+) / methenyltetrahydrofolate cyclohydrolase / formyltetrahydrofolate synthetase: MTHFD1 (112311419). Alternatively: 5,10-Methylenetetrahydrofolate + NAD+ <=> 5,10-Methenyltetrahydrofolate + NADH (R01218, EC 1.5.1.15). Catalysed by methylenetetrahydrofolate dehydrogenase(NAD+) / 5,10-methenyltetrahydrofolate cyclohydrolase: MTHFD2 (112303062).
(3) 5,10-Methenyltetrahydrofolate <=> 10-Formyltetrahydrofolate. 5,10-Methenyltetrahydrofolate + H2O <=> 10-Formyltetrahydrofolate + H+ (R01655, EC 3.5.4.9). Catalysed by methylenetetrahydrofolate dehydrogenase (NADP+) / methenyltetrahydrofolate cyclohydrolase / formyltetrahydrofolate synthetase: MTHFD1; methylenetetrahydrofolate dehydrogenase(NAD+) / 5,10-methenyltetrahydrofolate cyclohydrolase: MTHFD2.
(4) 10-Formyltetrahydrofolate => Tetrahydrofolate. Tetrahydrofolate + Formate + ATP <=> ADP + Orthophosphate + 10-Formyltetrahydrofolate (R00943, EC 6.3.4.3). Catalysed by methylenetetrahydrofolate dehydrogenase (NADP+) / methenyltetrahydrofolate cyclohydrolase / formyltetrahydrofolate synthetase: MTHFD1; monofunctional C1-tetrahydrofolate synthase, mitochondrial: MTHFD1L (112297123).

## Reaction sequence 7
(1) Pantothenate => D-4'-Phosphopantothenate. ATP + Pantothenate <=> ADP + D-4'-Phosphopantothenate (R03018, EC 2.7.1.33). Catalysed by type II pantothenate kinase: PANK2 (112303907), PANK1 (112307338), PANK3 (112319598).
(2) D-4'-Phosphopantothenate => (R)-4'-Phosphopantothenoyl-L-cysteine. ATP + D-4'-Phosphopantothenate + L-Cysteine <=> AMP + Diphosphate + (R)-4'-Phosphopantothenoyl-L-cysteine (R04230, EC 6.3.2.51). Catalysed by phosphopantothenate---cysteine ligase (ATP): PPCS (112299406).
(3) (R)-4'-Phosphopantothenoyl-L-cysteine => Pantetheine 4'-phosphate. (R)-4'-Phosphopantothenoyl-L-cysteine <=> Pantetheine 4'-phosphate + CO2 (R03269, EC 4.1.1.36). Catalysed by phosphopantothenoylcysteine decarboxylase: PPCDC (112301828).
(4) Pantetheine 4'-phosphate => Dephospho-CoA. ATP + Pantetheine 4'-phosphate <=> Diphosphate + Dephospho-CoA (R03035, EC 2.7.7.3). Catalysed by phosphopantetheine adenylyltransferase / dephospho-CoA kinase: COASY (112298565).
(5) Dephospho-CoA => CoA. ATP + Dephospho-CoA <=> ADP + CoA (R00130, EC 2.7.1.24). Catalysed by phosphopantetheine adenylyltransferase / dephospho-CoA kinase: COASY.

## Reaction sequence 8
(1) GTP => (8S)-3',8-Cyclo-7,8-dihydroguanosine 5'-triphosphate. GTP + S-Adenosyl-L-methionine + Reduced acceptor <=> (8S)-3',8-Cyclo-7,8-dihydroguanosine 5'-triphosphate + 5'-Deoxyadenosine + L-Methionine + Acceptor (R09394, EC 4.1.99.22). Catalysed by GTP 3',8-cyclase / cyclic pyranopterin monophosphate synthase: MOCS1 (112302177).
(2) (8S)-3',8-Cyclo-7,8-dihydroguanosine 5'-triphosphate => Precursor Z. (8S)-3',8-Cyclo-7,8-dihydroguanosine 5'-triphosphate + H2O <=> Precursor Z + Diphosphate (R11372, EC 4.6.1.17). Catalysed by GTP 3',8-cyclase / cyclic pyranopterin monophosphate synthase: MOCS1.
(3) Precursor Z => Molybdopterin. Precursor Z + 2 Thiocarboxy-[sulfur-carrier protein] <=> Molybdopterin + 2 Sulfur-carrier protein (R09395, EC 2.8.1.12). Catalysed by molybdopterin synthase catalytic subunit: MOCS2 (112315300).
(4) Molybdopterin => Adenylated molybdopterin. ATP + Molybdopterin <=> Diphosphate + Adenylated molybdopterin (R09726, EC 2.7.7.75). Catalysed by gephyrin: GPHN (112311995).
(5) Adenylated molybdopterin => Molybdoenzyme molybdenum cofactor. Adenylated molybdopterin + Molybdate <=> Molybdoenzyme molybdenum cofactor + AMP + H2O (R09735, EC 2.10.1.1). Catalysed by gephyrin: GPHN.

## Reaction sequence 9
(1) Octanoyl-[acp] => [Glycine cleavage system H]-N6-octanoyl-L-lysine. Octanoyl-[acp] + Glycine cleavage system H <=> [Glycine cleavage system H]-N6-octanoyl-L-lysine + Acyl-carrier protein (R12428, EC 2.3.1.181). Catalysed by lipoyl(octanoyl) transferase 2: LIPT2 (112315912).
(2) [Glycine cleavage system H]-N6-octanoyl-L-lysine => Dihydrolipoylprotein. [Glycine cleavage system H]-N6-octanoyl-L-lysine + [Fe-S] cluster scaffold protein carrying a [4Fe-4S]2+ cluster + 2 S-Adenosyl-L-methionine + 2 Reduced [2Fe-2S] ferredoxin + 8 H+ <=> Dihydrolipoylprotein + [Fe-S] cluster scaffold protein + 2 Hydrogen sulfide + 4 Fe2+ + 2 L-Methionine + 2 5'-Deoxyadenosine + 2 Oxidized [2Fe-2S] ferredoxin (R12424, EC 2.8.1.8). Catalysed by lipoyl synthase: LIAS (112316756).
(3) Dihydrolipoylprotein => Enzyme N6-(dihydrolipoyl)lysine. Dihydrolipoylprotein + Lipoyl-carrier protein E2 <=> Glycine cleavage system H + Enzyme N6-(dihydrolipoyl)lysine (R12432, EC 2.3.1.204). Catalysed by lipoyltransferase 1: LIPT1 (112315199).

## Reaction sequence 10
(1) L-Glutamate => gamma-L-Glutamyl-L-cysteine. ATP + L-Glutamate + L-Cysteine <=> ADP + Orthophosphate + gamma-L-Glutamyl-L-cysteine (R00894, EC 6.3.2.2). Catalysed by glutamate---cysteine ligase catalytic subunit: GCLC (112302386); glutamate---cysteine ligase regulatory subunit: GCLM (112309323).
(2) gamma-L-Glutamyl-L-cysteine => Glutathione. ATP + gamma-L-Glutamyl-L-cysteine + Glycine <=> ADP + Orthophosphate + Glutathione (R00497, EC 6.3.2.3). Catalysed by glutathione synthase: GSS (112304165).

## Reaction sequence 11 (genes listed for only part of it)
(1) D-Glucose 1-phosphate => UDP-glucose. UTP + D-Glucose 1-phosphate <=> Diphosphate + UDP-glucose (R00289, EC 2.7.7.9). Catalysed by UTP--glucose-1-phosphate uridylyltransferase: UGP2 (112297882).
(2) UDP-glucose => UDP-glucuronate. UDP-glucose + H2O + 2 NAD+ <=> UDP-glucuronate + 2 NADH + 2 H+ (R00286, EC 1.1.1.22). Catalysed by UDPglucose 6-dehydrogenase: UGDH (112316755).
(3) UDP-glucuronate => beta-D-Glucuronoside. UDP-glucuronate + ROH <=> UDP + beta-D-Glucuronoside (R01383, EC 2.4.1.17). Catalysed by glucuronosyltransferase: 112307765, 112307883, 112320082, 112320101, 112320131.
(4) beta-D-Glucuronoside => D-Glucuronate. H2O + beta-D-Glucuronoside <=> D-Glucuronate + Alcohol (R01478, EC 3.2.1.31). Catalysed by beta-glucuronidase: GUSB (112314995).
(5) D-Glucuronate => L-Gulonate. L-Gulonate + NADP+ <=> D-Glucuronate + NADPH + H+ (R01481, EC 1.1.1.2). Catalysed by alcohol dehydrogenase (NADP+): AKR1A1 (112314630).
(6) L-Gulonate => L-Gulono-1,4-lactone. L-Gulono-1,4-lactone + H2O <=> L-Gulonate (R02933, EC 3.1.1.17). Catalysed by gluconolactonase: RGN (112322450).
(7) L-Gulono-1,4-lactone => Ascorbate. Reaction R03184 then R00647 or R10053. No gene is listed for this step.

## Reaction sequence 12
(1) L-Glutamine => Carbamoyl phosphate. 2 ATP + L-Glutamine + HCO3- + H2O <=> 2 ADP + Orthophosphate + L-Glutamate + Carbamoyl phosphate (R00575, EC 6.3.5.5). Catalysed by carbamoyl-phosphate synthase / aspartate carbamoyltransferase / dihydroorotase: CAD (112297782).
(2) Carbamoyl phosphate => N-Carbamoyl-L-aspartate. Carbamoyl phosphate + L-Aspartate <=> Orthophosphate + N-Carbamoyl-L-aspartate (R01397, EC 2.1.3.2). Catalysed by carbamoyl-phosphate synthase / aspartate carbamoyltransferase / dihydroorotase: CAD.
(3) N-Carbamoyl-L-aspartate => (S)-Dihydroorotate. (S)-Dihydroorotate + H2O <=> N-Carbamoyl-L-aspartate (R01993, EC 3.5.2.3). Catalysed by carbamoyl-phosphate synthase / aspartate carbamoyltransferase / dihydroorotase: CAD.
(4) (S)-Dihydroorotate => Orotate. (S)-Dihydroorotate + Quinone <=> Orotate + Hydroquinone (R01868, EC 1.3.5.2). Catalysed by dihydroorotate dehydrogenase: DHODH (112300668).
(5) Orotate + 5-Phospho-alpha-D-ribose 1-diphosphate => Orotidine 5'-phosphate. Orotidine 5'-phosphate + Diphosphate <=> Orotate + 5-Phospho-alpha-D-ribose 1-diphosphate (R01870, EC 2.4.2.10). Catalysed by uridine monophosphate synthetase: UMPS (112320537).
(6) Orotidine 5'-phosphate => UMP. Orotidine 5'-phosphate <=> UMP + CO2 (R00965, EC 4.1.1.23). Catalysed by uridine monophosphate synthetase: UMPS.

## Reaction sequence 13 (genes listed for only part of it)
(1) L-Glutamyl-tRNA(Glu) => (S)-4-Amino-5-oxopentanoate. Reaction R04109. No gene is listed for this step.
(2) (S)-4-Amino-5-oxopentanoate => 5-Aminolevulinate. Reaction R02272. No gene is listed for this step.
(3) 5-Aminolevulinate => Porphobilinogen. Reaction R00036 (ALAD), as in step 2 of reaction sequence 1.
(4) Porphobilinogen => Hydroxymethylbilane. Reaction R00084 (HMBS), as in step 3 of reaction sequence 1.
(5) Hydroxymethylbilane => Uroporphyrinogen III. Reaction R03165 (UROS), as in step 4 of reaction sequence 1.
(6) Uroporphyrinogen III => Coproporphyrinogen III. Reaction R03197 (UROD), as in step 5 of reaction sequence 1.
(7) Coproporphyrinogen III => Coproporphyrin III. Coproporphyrinogen III + 3 Oxygen <=> Coproporphyrin III + 3 Hydrogen peroxide (R04178, EC 1.3.3.15). Catalysed by protoporphyrinogen/coproporphyrinogen III oxidase: PPOX.
(8) Coproporphyrin III => Fe-coproporphyrin III. Fe-coproporphyrin III + 2 H+ <=> Coproporphyrin III + Fe2+ (R11329, EC 4.99.1.9). Catalysed by protoporphyrin/coproporphyrin ferrochelatase: FECH.
(9) Fe-coproporphyrin III => Heme. Reaction R11522. No gene is listed for this step.

## Reaction sequence 14 (genes listed for only part of it)
(1) L-Aspartate => Iminoaspartate. L-Aspartate + NAD+ <=> Iminoaspartate + NADH + H+ (R07410, EC 1.4.1.21). Catalysed by aspartate dehydrogenase: ASPDH (112310042). Alternatively: L-Aspartate + NADP+ <=> Iminoaspartate + NADPH + H+ (R07407, EC 1.4.1.21). Catalysed by aspartate dehydrogenase: ASPDH.
(2) Iminoaspartate => Quinolinate. Reaction R04292. No gene is listed for this step.
(3) Quinolinate => Nicotinate D-ribonucleotide. Reaction R03348 (QPRT), as in step 7 of reaction sequence 2.
(4) Nicotinate D-ribonucleotide => Deamino-NAD+. Reaction R03005 (NMNAT2, NMNAT1, NMNAT3), as in step 8 of reaction sequence 2.
(5) Deamino-NAD+ => NAD+. Reaction R00257 (NADSYN1), as in step 9 of reaction sequence 2.

## Reaction sequence 15
(1) Octanoyl-[acp] => [Lipoyl-carrier protein E2]-N6-octanoyl-L-lysine. Octanoyl-[acp] + Lipoyl-carrier protein E2 <=> [Lipoyl-carrier protein E2]-N6-octanoyl-L-lysine + Acyl-carrier protein (R12427, EC 2.3.1.181). Catalysed by lipoyltransferase 1: LIPT1.
(2) [Lipoyl-carrier protein E2]-N6-octanoyl-L-lysine => Enzyme N6-(dihydrolipoyl)lysine. [Lipoyl-carrier protein E2]-N6-octanoyl-L-lysine + [Fe-S] cluster scaffold protein carrying a [4Fe-4S]2+ cluster + 2 S-Adenosyl-L-methionine + 2 Reduced [2Fe-2S] ferredoxin + 8 H+ <=> Enzyme N6-(dihydrolipoyl)lysine + [Fe-S] cluster scaffold protein + 2 Hydrogen sulfide + 4 Fe2+ + 2 L-Methionine + 2 5'-Deoxyadenosine + 2 Oxidized [2Fe-2S] ferredoxin (R12423, EC 2.8.1.8). Catalysed by lipoyl synthase: LIAS.
(3) From the substrate of step 1: Octanoyl-[acp] => [Glycine cleavage system H]-N6-octanoyl-L-lysine. Reaction R12428 (LIPT2), as in step 1 of reaction sequence 9.
(4) [Glycine cleavage system H]-N6-octanoyl-L-lysine => Dihydrolipoylprotein. Reaction R12424 (LIAS), as in step 2 of reaction sequence 9.

## Further reactions
L-Glutamate => L-Glutamyl-tRNA(Glu). tRNA(Glu) + L-Glutamate + ATP <=> L-Glutamyl-tRNA(Glu) + Diphosphate + AMP (R05578, EC 6.1.1.17). Catalysed by glutamyl-tRNA synthetase: EARS2 (112304687); bifunctional glutamyl/prolyl-tRNA synthetase: EPRS1 (112318748).
Malonyl-[acp] methyl ester => 3-Ketoglutaryl-[acp] methyl ester. Malonyl-[acp] methyl ester + Malonyl-[acyl-carrier protein] <=> 3-Ketoglutaryl-[acp] methyl ester + CO2 + Acyl-carrier protein (R10115, EC 2.3.1.179). Catalysed by 3-oxoacyl-[acyl-carrier-protein] synthase II: OXSM (112309636).
Glutaryl-[acp] methyl ester => 3-Ketopimeloyl-[acp] methyl ester. Glutaryl-[acp] methyl ester + Malonyl-[acyl-carrier protein] <=> 3-Ketopimeloyl-[acp] methyl ester + CO2 + Acyl-carrier protein (R10119, EC 2.3.1.179). Catalysed by 3-oxoacyl-[acyl-carrier-protein] synthase II: OXSM.
Riboflavin => FMN. ATP + Riboflavin <=> ADP + FMN (R00549, EC 2.7.1.26). Catalysed by riboflavin kinase: RFK (112300305).
FMN => FAD. ATP + FMN <=> Diphosphate + FAD (R00161, EC 2.7.7.2). Catalysed by FAD synthetase: FLAD1 (112316741).
5-Methoxy-2-methyl-3-(all-trans-polyprenyl)benzene-1,4-diol => 3-Demethylubiquinol. 5-Methoxy-2-methyl-3-(all-trans-polyprenyl)benzene-1,4-diol + Reduced acceptor + Oxygen <=> 3-Demethylubiquinol + Acceptor + H2O (R12067, EC 1.14.99.60). Catalysed by 3-demethoxyubiquinol 3-hydroxylase: COQ7.
Cob(II)yrinate a,c diamide => Adenosyl cobyrinate a,c diamide. 2 ATP + 2 Cob(II)yrinate a,c diamide + [Reduced NADPH---hemoprotein reductase] <=> 2 Triphosphate + 2 Adenosyl cobyrinate a,c diamide + [Oxidized NADPH---hemoprotein reductase] (R12184, EC 2.5.1.17). Catalysed by cob(I)alamin adenosyltransferase: MMAB (112310661).
D-Fructose 6-phosphate => D-Mannose 6-phosphate. D-Mannose 6-phosphate <=> D-Fructose 6-phosphate (R00772, EC 5.3.1.8). Catalysed by mannose-6-phosphate isomerase: MPI (112301879).
D-Mannose 6-phosphate <=> D-Mannose 1-phosphate (R01818, EC 5.4.2.8). Catalysed by phosphomannomutase: PMM2 (112298389), PMM1 (112321801).
D-Mannose 1-phosphate => GDP-mannose. GTP + D-Mannose 1-phosphate <=> Diphosphate + GDP-mannose (R00885, EC 2.7.7.13). Catalysed by mannose-1-phosphate guanylyltransferase: GMPPA (112307921), GMPPB (112309565).
Dihydropteroate => Dihydrofolate. ATP + Dihydropteroate + L-Glutamate <=> ADP + Orthophosphate + Dihydrofolate (R02237, EC 6.3.2.17). Catalysed by folylpolyglutamate synthase: FPGS (112306435).
Dihydrofolate <=> Tetrahydrofolate. Tetrahydrofolate + NAD+ <=> Dihydrofolate + NADH + H+ (R00936, EC 1.5.1.3). Catalysed by dihydrofolate reductase: DHFR (112307502).
Dihydrofolate <=> Tetrahydrofolate. Tetrahydrofolate + NADP+ <=> Dihydrofolate + NADPH + H+ (R00939, EC 1.5.1.3). Catalysed by dihydrofolate reductase: DHFR.
2-Oxo-3-hydroxy-4-phosphobutanoate <=> O-Phospho-4-hydroxy-L-threonine. O-Phospho-4-hydroxy-L-threonine + 2-Oxoglutarate <=> 2-Oxo-3-hydroxy-4-phosphobutanoate + L-Glutamate (R05085, EC 2.6.1.52). Catalysed by phosphoserine aminotransferase: 112300382.
Pyridoxine phosphate => Pyridoxal phosphate. Pyridoxine phosphate + Oxygen <=> Hydrogen peroxide + Pyridoxal phosphate (R00278, EC 1.4.3.5). Catalysed by pyridoxamine 5'-phosphate oxidase: PNPO (112316552).
Thiamin monophosphate => Thiamine. Thiamin monophosphate + H2O <=> Thiamine + Orthophosphate (R02135, EC 3.1.3.1). Catalysed by alkaline phosphatase: ALPL (112299186), ALPI (112307888).
Thiamine => Thiamin diphosphate. ATP + Thiamine <=> AMP + Thiamin diphosphate (R00619, EC 2.7.6.2). Catalysed by thiamine pyrophosphokinase: TPK1 (112308370).
L-Valine <=> 3-Methyl-2-oxobutanoic acid. L-Valine + 2-Oxoglutarate <=> 3-Methyl-2-oxobutanoic acid + L-Glutamate (R01214, EC 2.6.1.42). Catalysed by branched-chain amino acid aminotransferase: BCAT2 (112310188), BCAT1 (112318409).
3-Aminopropanal => beta-Alanine. 3-Aminopropanal + NAD+ + H2O <=> beta-Alanine + NADH + H+ (R00904, EC 1.2.1.3). Catalysed by aldehyde dehydrogenase (NAD+): ALDH1B1 (112304529), ALDH3A2 (112308456), ALDH16A1 (112310190), ALDH2 (112310397).
7,8-Dihydroneopterin 3'-triphosphate => 7,8-Dihydroneopterin. 7,8-Dihydroneopterin 3'-triphosphate + 3 H2O <=> 7,8-Dihydroneopterin + 3 Orthophosphate (R04620, EC 3.1.3.1). Catalysed by alkaline phosphatase: ALPL, ALPI.
Phylloquinol => Vitamin K1 epoxide. Gla protein + Vitamin K1 epoxide + H2O <=> Gla protein precursor + Phylloquinol + CO2 + Oxygen (R05144, EC 4.1.1.90). Catalysed by vitamin K-dependent gamma-carboxylase: GGCX (112302990).
Vitamin K1 epoxide => Phylloquinone. Phylloquinone + Oxidized dithiothreitol + H2O <=> Vitamin K1 epoxide + Dithiothreitol (R03511, EC 1.17.4.4). Catalysed by vitamin-K-epoxide reductase (warfarin-sensitive): VKORC1 (112304769), VKORC1L1 (112314697).
Phylloquinone => Phylloquinol. Phylloquinone + NADH + H+ <=> Phylloquinol + NAD+ (R03816, EC 1.6.5.2). Catalysed by NAD(P)H dehydrogenase (quinone): NQO1 (112300665).
Heme => Heme O. Heme + H2O + trans,trans-Farnesyl diphosphate <=> Heme O + Diphosphate (R07411, EC 2.5.1.141). Catalysed by heme o synthase: COX10 (112308429).
Heme O => Heme A. Heme O + H2O + 2 Acceptor <=> Heme A + 2 Reduced acceptor (R07412, EC 1.17.99.9). Catalysed by heme a synthase: COX15 (112300398).
GTP => 7,8-Dihydroneopterin 3'-triphosphate. GTP + H2O <=> 7,8-Dihydroneopterin 3'-triphosphate + Formate (R00424, EC 3.5.4.16). Catalysed by GTP cyclohydrolase IA: GCH1 (112311445).
7,8-Dihydroneopterin 3'-triphosphate => 6-Pyruvoyltetrahydropterin. 7,8-Dihydroneopterin 3'-triphosphate <=> 6-Pyruvoyltetrahydropterin + Triphosphate (R04286, EC 4.2.3.12). Catalysed by 6-pyruvoyltetrahydropterin/6-carboxytetrahydropterin synthase: PTS (112314193).
6-Pyruvoyltetrahydropterin => Tetrahydrobiopterin. Tetrahydrobiopterin + 2 NADP+ <=> 6-Pyruvoyltetrahydropterin + 2 NADPH + 2 H+ (R08208, EC 1.1.1.153). Catalysed by sepiapterin reductase: SPR (112297851).
Menaquinol => 2,3-Epoxymenaquinone. 2,3-Epoxymenaquinone + Gla protein + H2O <=> Menaquinol + Gla protein precursor + CO2 + Oxygen (R09991, EC 4.1.1.90). Catalysed by vitamin K-dependent gamma-carboxylase: GGCX.
2,3-Epoxymenaquinone => Menaquinone. 2,3-Epoxymenaquinone + Dithiothreitol <=> Menaquinone + Oxidized dithiothreitol + H2O (R09992, EC 1.17.4.4). Catalysed by vitamin-K-epoxide reductase (warfarin-sensitive): VKORC1, VKORC1L1.
Menaquinone => Menaquinol. Menaquinone + H+ + NADH <=> Menaquinol + NAD+ (R02964, EC 1.6.5.2). Catalysed by NAD(P)H dehydrogenase (quinone): NQO1.
NAD+ => NADP+. ATP + NAD+ <=> ADP + NADP+ (R00104, EC 2.7.1.23). Catalysed by NAD+ kinase: NADK (112299037), NADK2 (112321053).
Dihydrofolate <=> Folate. Dihydrofolate + NAD+ <=> Folate + NADH + H+ (R02235, EC 1.5.1.3). Catalysed by dihydrofolate reductase: DHFR.
Folate => Tetrahydrofolate. Tetrahydrofolate + 2 NAD+ <=> Folate + 2 NADH + 2 H+ (R00937, EC 1.5.1.3). Catalysed by dihydrofolate reductase: DHFR.
Tetrahydrofolate <=> THF-L-glutamate. ATP + Tetrahydrofolate + L-Glutamate <=> ADP + Orthophosphate + THF-L-glutamate (R00942, EC 6.3.2.17). Catalysed by folylpolyglutamate synthase: FPGS.
Folate => Tetrahydrofolate. Tetrahydrofolate + 2 NADP+ <=> Folate + 2 NADPH + 2 H+ (R00940, EC 1.5.1.3). Catalysed by dihydrofolate reductase: DHFR.
Dihydrofolate <=> Folate. Dihydrofolate + NADP+ <=> Folate + NADPH + H+ (R02236, EC 1.5.1.3). Catalysed by dihydrofolate reductase: DHFR.
Enzyme N6-(dihydrolipoyl)lysine <=> Enzyme N6-(lipoyl)lysine. Enzyme N6-(dihydrolipoyl)lysine + NAD+ <=> Enzyme N6-(lipoyl)lysine + NADH + H+ (R07618, EC 1.8.1.4). Catalysed by dihydrolipoyl dehydrogenase: DLD (112302966).
beta-Carotene => Retinal. beta-Carotene + Oxygen <=> 2 Retinal (R00032, EC 1.13.11.63). Catalysed by beta-carotene 15,15'-dioxygenase: BCO1 (112300657).
Pyridoxal <=> Pyridoxal phosphate. Pyridoxal phosphate + H2O <=> Pyridoxal + Orthophosphate (R00173, EC 3.1.3.74). Catalysed by pyridoxal phosphatase: PDXP (112322013); pyridoxal phosphate phosphatase PHOSPHO2: PHOSPHO2 (112322248).
Pyridoxal <=> Pyridoxal phosphate. ATP + Pyridoxal <=> ADP + Pyridoxal phosphate (R00174, EC 2.7.1.35). Catalysed by pyridoxine kinase: PDXK (112308896).
L-Methionine => S-Adenosyl-L-methionine. Orthophosphate + Diphosphate + S-Adenosyl-L-methionine <=> ATP + L-Methionine + H2O (R00177, EC 2.5.1.6). Catalysed by S-adenosylmethionine synthetase: MAT2A (112302960), MAT1A (112305634), MAT2B (112319682).
Nicotinate => Nicotinate D-ribonucleotide. Nicotinate D-ribonucleotide + Diphosphate + ADP + Orthophosphate <=> Nicotinate + 5-Phospho-alpha-D-ribose 1-diphosphate + ATP + H2O + H+ (R01724, EC 6.3.4.21). Catalysed by nicotinate phosphoribosyltransferase: NAPRT (112315665).
Cob(I)alamin => Cobamide coenzyme. ATP + Cob(I)alamin <=> Triphosphate + Cobamide coenzyme (R01492, EC 2.5.1.17). Catalysed by cob(I)alamin adenosyltransferase: MMAB.
Pyridoxine <=> Pyridoxine phosphate. ATP + Pyridoxine <=> ADP + Pyridoxine phosphate (R01909, EC 2.7.1.35). Catalysed by pyridoxine kinase: PDXK.
Pyridoxine <=> Pyridoxine phosphate. Pyridoxine + Orthophosphate <=> Pyridoxine phosphate + H2O (R01911, EC 3.1.3.74). Catalysed by pyridoxal phosphatase: PDXP; pyridoxal phosphate phosphatase PHOSPHO2: PHOSPHO2.
Retinol <=> Retinal. Retinol + NAD+ <=> Retinal + NADH + H+ (R02124, EC 1.1.1.105). Catalysed by all-trans-retinol dehydrogenase (NAD+): SDR16C5 (112315502).
3-(4-Hydroxyphenyl)pyruvate => Homogentisate. 3-(4-Hydroxyphenyl)pyruvate + Oxygen <=> Homogentisate + CO2 (R02521, EC 1.13.11.27). Catalysed by 4-hydroxyphenylpyruvate dioxygenase: HPD (112310645).
L-Cysteine => [Enzyme]-S-sulfanylcysteine. [Enzyme]-cysteine + L-Cysteine <=> [Enzyme]-S-sulfanylcysteine + L-Alanine (R07460, EC 2.8.1.7). Catalysed by cysteine desulfurase: NFS1 (112303967).
Retinol <=> Retinal. Retinol + NADP+ <=> Retinal + NADPH + H+ (R08379, EC 1.1.1.300). Catalysed by short-chain dehydrogenase/reductase 3: DHRS3 (112299121); retinol dehydrogenase 11: RDH11 (112311797); retinol dehydrogenase 12: RDH12 (112311390); retinol dehydrogenase 13: RDH13 (112314049).
7,8-Dihydrobiopterin => Tetrahydrobiopterin. Tetrahydrobiopterin + NADP+ <=> 7,8-Dihydrobiopterin + NADPH + H+ (R11765, EC 1.5.1.3). Catalysed by dihydrofolate reductase: DHFR.
THF-polyglutamate <=> THF-polyglutamate. ATP + THF-polyglutamate(n) + L-Glutamate <=> ADP + Orthophosphate + THF-polyglutamate(n+1) (R04241, EC 6.3.2.17). Catalysed by folylpolyglutamate synthase: FPGS.
THF-polyglutamate => Tetrahydrofolate. THF-polyglutamate + (n-1) H2O <=> Tetrahydrofolate + (n-1) L-Glutamate (R04242, EC 3.4.19.9). Catalysed by gamma-glutamyl hydrolase: GGH (112315497).

This pathway is Biosynthesis of cofactors - Desmodus rotundus (common vampire bat).
KEGG pathway dro01240
Class: Pathway map

## Modules complete in this genome
Ubiquinone biosynthesis, eukaryotes, 4-hydroxybenzoate + polyprenyl-PP => ubiquinone (M00128)
Adenine ribonucleotide biosynthesis, IMP => ADP,ATP (M00049)
Pyrimidine ribonucleotide biosynthesis, UMP => UDP/UTP,CDP/CTP (M00052)
C1-unit interconversion, eukaryotes (M00141)
Glutathione biosynthesis, glutamate => glutathione (M00118)
Coenzyme A biosynthesis, pantothenate => CoA (M00120)
Heme biosynthesis, animals and fungi, glycine => heme (M00868)
Tetrahydrobiopterin biosynthesis, GTP => BH4 (M00842)
Lipoic acid biosynthesis, eukaryotes, octanoyl-ACP => dihydrolipoyl-H (M00882)
Lipoic acid biosynthesis, animals and bacteria, octanoyl-ACP => dihydrolipoyl-H => dihydrolipoyl-E2 (M00883)
Molybdenum cofactor biosynthesis, GTP => molybdenum cofactor (M00880)
NAD biosynthesis, tryptophan => quinolinate => NAD (M00912)
